A KEGG organism pathway
Organism: Streptococcus agalactiae ILRI112 (Prokaryotes > Bacteria > Bacilli > Streptococcus)
Derived from the reference map by orthology, which does not show that the pathway is active here.

[Reaction sequence 1]
1. ADP => dADP. dADP + Thioredoxin disulfide + H2O <=> Thioredoxin + ADP (R02017, EC 1.17.4.1). Catalysed by ribonucleoside-diphosphate reductase alpha chain: SAIL_5140, SAIL_9640; ribonucleoside-diphosphate reductase beta chain: SAIL_5120, SAIL_9630.
2. dADP <=> dATP. ATP + dADP <=> ADP + dATP (R01137, EC 2.7.4.6). Catalysed by nucleoside-diphosphate kinase: SAIL_10440.
3. New starting compound: GDP => dGDP. dGDP + Thioredoxin disulfide + H2O <=> GDP + Thioredoxin (R02019, EC 1.17.4.1). Catalysed by ribonucleoside-diphosphate reductase alpha chain: SAIL_5140, SAIL_9640; ribonucleoside-diphosphate reductase beta chain: SAIL_5120, SAIL_9630.
4. dGDP <=> dGTP. ATP + dGDP <=> ADP + dGTP (R01857, EC 2.7.4.6). Catalysed by nucleoside-diphosphate kinase: SAIL_10440.
5. New starting compound: CDP => dCDP. dCDP + Thioredoxin disulfide + H2O <=> Thioredoxin + CDP (R02024, EC 1.17.4.1). Catalysed by ribonucleoside-diphosphate reductase alpha chain: SAIL_5140, SAIL_9640; ribonucleoside-diphosphate reductase beta chain: SAIL_5120, SAIL_9630.
6. dCDP <=> dCTP. ATP + dCDP <=> ADP + dCTP (R02326, EC 2.7.4.6). Catalysed by nucleoside-diphosphate kinase: SAIL_10440.
7. New starting compound: UDP <=> dUDP. dUDP + Thioredoxin disulfide + H2O <=> Thioredoxin + UDP (R02018, EC 1.17.4.1). Catalysed by ribonucleoside-diphosphate reductase alpha chain: SAIL_5140, SAIL_9640; ribonucleoside-diphosphate reductase beta chain: SAIL_5120, SAIL_9630.
8. dUDP <=> dUTP. ATP + dUDP <=> ADP + dUTP (R02331, EC 2.7.4.6). Catalysed by nucleoside-diphosphate kinase: SAIL_10440.

[Reaction sequence 2]
1. UDP <=> dUDP. Reaction R02018 (SAIL_5140, SAIL_9640, SAIL_5120, SAIL_9630), as in step 7 of reaction sequence 1.
2. dUDP <=> dUTP. Reaction R02331 (SAIL_10440), as in step 8 of reaction sequence 1.
3. dUTP => dUMP. dUTP + H2O <=> dUMP + Diphosphate (R02100, EC 3.6.1.23). Catalysed by dUTP diphosphatase: SAIL_1700.
4. dUMP => dTMP. dUMP + 5,10-Methylenetetrahydrofolate <=> Dihydrofolate + dTMP (R02101, EC 2.1.1.45). Catalysed by thymidylate synthase: SAIL_13600.
5. dTMP => dTDP. ATP + dTMP <=> ADP + dTDP (R02094, EC 2.7.4.9). Catalysed by dTMP kinase: SAIL_16290.
6. dTDP <=> dTTP. ATP + dTDP <=> ADP + dTTP (R02093, EC 2.7.4.6). Catalysed by nucleoside-diphosphate kinase: SAIL_10440.

[Reaction sequence 3]
1. IMP => Xanthosine 5'-phosphate. IMP + NAD+ + H2O <=> Xanthosine 5'-phosphate + NADH + H+ (R01130, EC 1.1.1.205). Catalysed by IMP dehydrogenase: SAIL_21540.
2. Xanthosine 5'-phosphate => GMP. ATP + Xanthosine 5'-phosphate + Ammonia <=> AMP + Diphosphate + GMP (R01230, EC 6.3.5.2). Catalysed by GMP synthase (glutamine-hydrolysing): SAIL_10830. Alternatively: ATP + Xanthosine 5'-phosphate + L-Glutamine + H2O <=> AMP + Diphosphate + GMP + L-Glutamate (R01231, EC 6.3.5.2). Catalysed by GMP synthase (glutamine-hydrolysing): SAIL_10830.
3. GMP <=> GDP. ATP + GMP <=> ADP + GDP (R00332, EC 2.7.4.8). Catalysed by guanylate kinase: SAIL_3860.
4. GDP <=> GTP. ATP + GDP <=> ADP + GTP (R00330, EC 2.7.4.6). Catalysed by nucleoside-diphosphate kinase: SAIL_10440.

[Reaction sequence 4]
1. UMP <=> UDP. ATP + UMP <=> ADP + UDP (R00158, EC 2.7.4.22). Catalysed by uridylate kinase: SAIL_15730.
2. UDP <=> UTP. ATP + UDP <=> ADP + UTP (R00156, EC 2.7.4.6). Catalysed by nucleoside-diphosphate kinase: SAIL_10440.
3. UTP => CTP. ATP + UTP + Ammonia <=> ADP + Orthophosphate + CTP (R00571, EC 6.3.4.2). Catalysed by CTP synthase: SAIL_1670. Alternatively: ATP + UTP + L-Glutamine + H2O <=> ADP + Orthophosphate + CTP + L-Glutamate (R00573, EC 6.3.4.2). Catalysed by CTP synthase: SAIL_1670.
4. CTP <=> CDP. ATP + CDP <=> ADP + CTP (R00570, EC 2.7.4.6). Catalysed by nucleoside-diphosphate kinase: SAIL_10440.

[Reaction sequence 5]
1. IMP => N6-(1,2-Dicarboxyethyl)-AMP. GTP + IMP + L-Aspartate <=> GDP + Orthophosphate + N6-(1,2-Dicarboxyethyl)-AMP (R01135, EC 6.3.4.4). Catalysed by adenylosuccinate synthase: SAIL_18830.
2. N6-(1,2-Dicarboxyethyl)-AMP => AMP. N6-(1,2-Dicarboxyethyl)-AMP <=> Fumarate + AMP (R01083, EC 4.3.2.2). Catalysed by adenylosuccinate lyase: SAIL_830.
3. AMP <=> ADP. ATP + AMP <=> 2 ADP (R00127, EC 2.7.4.3). Catalysed by adenylate kinase: SAIL_1160.
4. ADP <=> ATP. ATP + NDP <=> ADP + Nucleoside triphosphate (R00331, EC 2.7.4.6). Catalysed by nucleoside-diphosphate kinase: SAIL_10440.

[Further reactions]
* Adenosine => Inosine. Adenosine + H2O <=> Inosine + Ammonia (R01560, EC 3.5.4.4). Catalysed by adenosine deaminase: SAIL_6590.
* Inosine <=> Hypoxanthine. Inosine + Orthophosphate <=> Hypoxanthine + alpha-D-Ribose 1-phosphate (R01863, EC 2.4.2.1). Catalysed by purine-nucleoside phosphorylase: Purine nucleoside phosphorylase (SAIL_12980); purine-nucleoside phosphorylase: SAIL_12960.
* Guanosine <=> Guanine. Guanosine + Orthophosphate <=> Guanine + alpha-D-Ribose 1-phosphate (R02147, EC 2.4.2.1). Catalysed by purine-nucleoside phosphorylase: Purine nucleoside phosphorylase; purine-nucleoside phosphorylase: SAIL_12960.
* Adenine <=> AMP. AMP + Diphosphate <=> Adenine + 5-Phospho-alpha-D-ribose 1-diphosphate (R00190, EC 2.4.2.7). Catalysed by adenine phosphoribosyltransferase: SAIL_13230.
* Hypoxanthine => IMP. IMP + Diphosphate <=> Hypoxanthine + 5-Phospho-alpha-D-ribose 1-diphosphate (R01132, EC 2.4.2.8). Catalysed by hypoxanthine phosphoribosyltransferase: SAIL_140.
* GMP => IMP. IMP + Ammonia + NADP+ <=> GMP + NADPH + H+ (R01134, EC 1.7.1.7). Catalysed by GMP reductase: SAIL_11990.
* Deoxyguanosine <=> Guanine. Deoxyguanosine + Orthophosphate <=> Guanine + 2-Deoxy-D-ribose 1-phosphate (R01969, EC 2.4.2.1). Catalysed by purine-nucleoside phosphorylase: Purine nucleoside phosphorylase; purine-nucleoside phosphorylase: SAIL_12960.
* Guanine => GMP. GMP + Diphosphate <=> Guanine + 5-Phospho-alpha-D-ribose 1-diphosphate (R01229, EC 2.4.2.22, 2.4.2.8). Catalysed by hypoxanthine phosphoribosyltransferase: SAIL_140; xanthine phosphoribosyltransferase: SAIL_11980.
* dGMP <=> dGDP. ATP + dGMP <=> ADP + dGDP (R02090, EC 2.7.4.8). Catalysed by guanylate kinase: SAIL_3860.
* Uracil => UMP. UMP + Diphosphate <=> Uracil + 5-Phospho-alpha-D-ribose 1-diphosphate (R00966, EC 2.4.2.9). Catalysed by uracil phosphoribosyltransferase: SAIL_16390; pyrimidine operon attenuation protein / uracil phosphoribosyltransferase: SAIL_14190.
* UMP => Uridine. UMP + H2O <=> Uridine + Orthophosphate (R00963, EC 3.1.3.-). Catalysed by pyrimidine 5'-nucleotidase: SAIL_8040.
* Uridine => UMP. ATP + Uridine <=> ADP + UMP (R00964, EC 2.7.1.48). Catalysed by uridine kinase: SAIL_20290, SAIL_9710.
* Uridine => UMP. GTP + Uridine <=> GDP + UMP (R00968, EC 2.7.1.48). Catalysed by uridine kinase: SAIL_20290, SAIL_9710.
* Uridine <=> Uracil. Uridine + Orthophosphate <=> Uracil + alpha-D-Ribose 1-phosphate (R01876, EC 2.4.2.3). Catalysed by uridine phosphorylase: SAIL_20760.
* CMP => Cytidine. CMP + H2O <=> Cytidine + Orthophosphate (R00511, EC 3.1.3.-). Catalysed by pyrimidine 5'-nucleotidase: SAIL_8040.
* Cytidine => CMP. ATP + Cytidine <=> ADP + CMP (R00513, EC 2.7.1.48). Catalysed by uridine kinase: SAIL_20290, SAIL_9710.
* CMP <=> CDP. ATP + CMP <=> ADP + CDP (R00512, EC 2.7.4.25). Catalysed by CMP/dCMP kinase: SAIL_14400.
* Cytidine => CMP. GTP + Cytidine <=> GDP + CMP (R00517, EC 2.7.1.48). Catalysed by uridine kinase: SAIL_20290, SAIL_9710.
* Cytidine => Uridine. Cytidine + H2O <=> Uridine + Ammonia (R01878, EC 3.5.4.5). Catalysed by cytidine deaminase: SAIL_10710.
* dCMP => dUMP. dCMP + H2O <=> dUMP + Ammonia (R01663, EC 3.5.4.12). Catalysed by dCMP deaminase: dCMP deaminase (SAIL_17600).
* dUMP => dUDP. ATP + dUMP <=> ADP + dUDP (R02098, EC 2.7.4.9). Catalysed by dTMP kinase: SAIL_16290.
* dUMP => Deoxyuridine. dUMP + H2O <=> Deoxyuridine + Orthophosphate (R02102, EC 3.1.3.-). Catalysed by pyrimidine 5'-nucleotidase: SAIL_8040.
* Deoxyuridine => dUMP. ATP + Deoxyuridine <=> ADP + dUMP (R02099, EC 2.7.1.21). Catalysed by thymidine kinase: SAIL_11910.
* dCMP => Deoxycytidine. dCMP + H2O <=> Deoxycytidine + Orthophosphate (R01664, EC 3.1.3.-). Catalysed by pyrimidine 5'-nucleotidase: SAIL_8040.
* dCMP <=> dCDP. ATP + dCMP <=> ADP + dCDP (R01665, EC 2.7.4.25). Catalysed by CMP/dCMP kinase: SAIL_14400.
* Deoxycytidine => Deoxyuridine. Deoxycytidine + H2O <=> Deoxyuridine + Ammonia (R02485, EC 3.5.4.5). Catalysed by cytidine deaminase: SAIL_10710.
* dTMP => Thymidine. dTMP + H2O <=> Thymidine + Orthophosphate (R01569, EC 3.1.3.-). Catalysed by pyrimidine 5'-nucleotidase: SAIL_8040.
* Thymidine => dTMP. ATP + Thymidine <=> ADP + dTMP (R01567, EC 2.7.1.21). Catalysed by thymidine kinase: SAIL_11910.
* Adenosine <=> Adenine. Adenosine + Orthophosphate <=> Adenine + alpha-D-Ribose 1-phosphate (R01561, EC 2.4.2.1). Catalysed by purine-nucleoside phosphorylase: Purine nucleoside phosphorylase; purine-nucleoside phosphorylase: SAIL_12960.
* Xanthine => Xanthosine 5'-phosphate. Xanthosine 5'-phosphate + Diphosphate <=> Xanthine + 5-Phospho-alpha-D-ribose 1-diphosphate (R02142, EC 2.4.2.22, 2.4.2.8). Catalysed by hypoxanthine phosphoribosyltransferase: SAIL_140; xanthine phosphoribosyltransferase: SAIL_11980.
* Xanthosine <=> Xanthine. Xanthosine + Orthophosphate <=> Xanthine + alpha-D-Ribose 1-phosphate (R02297, EC 2.4.2.1). Catalysed by purine-nucleoside phosphorylase: Purine nucleoside phosphorylase; purine-nucleoside phosphorylase: SAIL_12960.
* ATP => dATP. ATP + Formate <=> dATP + CO2 + H2O (R11634, EC 1.1.98.6). Catalysed by ribonucleoside-triphosphate reductase (formate): SAIL_20900.
* GTP => dGTP. GTP + Formate <=> dGTP + CO2 + H2O (R11633, EC 1.1.98.6). Catalysed by ribonucleoside-triphosphate reductase (formate): SAIL_20900.
* UTP => dUTP. UTP + Formate <=> dUTP + CO2 + H2O (R11635, EC 1.1.98.6). Catalysed by ribonucleoside-triphosphate reductase (formate): SAIL_20900.
* CTP => dCTP. CTP + Formate <=> dCTP + CO2 + H2O (R11636, EC 1.1.98.6). Catalysed by ribonucleoside-triphosphate reductase (formate): SAIL_20900.
* XTP => Xanthosine 5'-phosphate. XTP + H2O <=> Xanthosine 5'-phosphate + Diphosphate (R02720, EC 3.6.1.66). Catalysed by XTP/dITP diphosphohydrolase: SAIL_16520.
* dIDP <=> dITP. ATP + dIDP <=> ADP + dITP (R03530, EC 2.7.4.6). Catalysed by nucleoside-diphosphate kinase: SAIL_10440.
* dITP => 2'-Deoxyinosine 5'-phosphate. dITP + H2O <=> 2'-Deoxyinosine 5'-phosphate + Diphosphate (R03531, EC 3.6.1.66). Catalysed by XTP/dITP diphosphohydrolase: SAIL_16520.
* Deoxyinosine <=> Hypoxanthine. Deoxyinosine + Orthophosphate <=> Hypoxanthine + 2-Deoxy-D-ribose 1-phosphate (R02748, EC 2.4.2.1). Catalysed by purine-nucleoside phosphorylase: Purine nucleoside phosphorylase; purine-nucleoside phosphorylase: SAIL_12960.
* IDP <=> ITP. ATP + IDP <=> ADP + ITP (R00722, EC 2.7.4.6). Catalysed by nucleoside-diphosphate kinase: SAIL_10440.
* dAMP <=> dADP. ATP + dAMP <=> ADP + dADP (R01547, EC 2.7.4.3). Catalysed by adenylate kinase: SAIL_1160.
* Deoxyadenosine => Deoxyinosine. Deoxyadenosine + H2O <=> Deoxyinosine + Ammonia (R02556, EC 3.5.4.4). Catalysed by adenosine deaminase: SAIL_6590.
* Deoxyadenosine <=> Adenine. Deoxyadenosine + Orthophosphate <=> Adenine + 2-Deoxy-D-ribose 1-phosphate (R02557, EC 2.4.2.1). Catalysed by purine-nucleoside phosphorylase: Purine nucleoside phosphorylase; purine-nucleoside phosphorylase: SAIL_12960.

The pathway described above: Nucleotide metabolism - Streptococcus agalactiae ILRI112
KEGG pathway sagr01232
Class: Pathway map

[Modules complete in this genome]
* Adenine ribonucleotide biosynthesis, IMP => ADP,ATP (M00049)
* Guanine ribonucleotide biosynthesis, IMP => GDP,GTP (M00050)
* Pyrimidine ribonucleotide biosynthesis, UMP => UDP/UTP,CDP/CTP (M00052)
* Deoxyribonucleotide biosynthesis, ADP/GDP/CDP/UDP => dATP/dGTP/dCTP/dUTP (M00053)
* Pyrimidine deoxyribonucleotide biosynthesis, UDP => dTTP (M00938)
